THRBIOSYN-GS in an organism or community that the file does not name
Subsystem of SRR22360832_bin.28 (ParkinsonLab/Chicken_microbiome), a genome-scale metabolic model of an organism or community that the file does not name. It holds 7 reactions and 4 genes.

1. ATP:L-aspartate 4-phosphotransferase, EC 2.7.2.4
   ATP + L-Aspartate <-> ADP + 4-Phospho-L-aspartate  (cytosol)
   Genes: k141_118188_6832_5531
   KEGG R00480; MetaNetX MNXR96085

2. L-Aspartate-4-semialdehyde:NADP+ oxidoreductase (phosphorylating), EC 1.2.1.11
   Phosphate + NADP + L-Aspartate4-semialdehyde <-> H+ + NADPH + 4-Phospho-L-aspartate  (cytosol)
   Genes: k141_11924_7608_6601
   KEGG R02291; MetaNetX MNXR96039

3. L-Homoserine:NAD+ oxidoreductase, EC 1.1.1.3
   H+ + NADH + L-Aspartate4-semialdehyde -> NAD + L-Homoserine  (cytosol)
   Genes: k141_171595_3043_4206
   KEGG R01773; MetaNetX MNXR100735

4. ATP:L-homoserine O-phosphotransferase, EC 2.7.1.39
   ATP + L-Homoserine -> H+ + ADP + O-Phospho-L-homoserine  (cytosol)
   KEGG R01771; MetaNetX MNXR100737

5. O-phospho-L-homoserine phosphate-lyase (adding water;L-threonine-forming), EC 4.2.3.1
   H2O + O-Phospho-L-homoserine <-> Phosphate + L-Threonine  (cytosol)
   Genes: k141_94166_60918_59455
   KEGG R01466; MetaNetX MNXR104846

6. L-Homoserine:NADP+ oxidoreductase, EC 1.1.1.3
   H+ + NADPH + L-Aspartate4-semialdehyde -> NADP + L-Homoserine  (cytosol)
   Genes: k141_171595_3043_4206
   KEGG R01775; MetaNetX MNXR100734

7. O-Phospho-4-hydroxy-L-threonine phospho-lyase (adding water), EC 4.2.3.1
   H2O + 4-(Phosphonooxy)-threonine <-> Phosphate + 4-Hydroxy-L-threonine  (cytosol)
   Genes: k141_94166_60918_59455
   KEGG R05086; MetaNetX MNXR95024